blankName (saracardoso/Metabolic_Models): Porphyrin metabolism
Organism: Homo sapiens
18 reactions and 18 genes.

- 2-amino-3-oxoadipate + H+ => 5-aminolevulinate + CO2 in the mitochondria. MAR04657 (EC 2.3.1.37), encoded by ALAS1 or ALAS2 or CPNE7. PMID 7592562. Closed in the default model.
- 2 5-aminolevulinate => H+ + 2 H2O + porphobilinogen in the cytosol. MAR04744 (EC 4.2.1.24), encoded by ALAD. PMID 15144063, 2394940.
- H2O + 4 porphobilinogen => 4 H+ + hydroxymethylbilane + 4 NH3 in the cytosol. MAR04746 (EC 2.5.1.61), encoded by HMBS. PMID 1418238.
- hydroxymethylbilane => H2O + uroporphyrinogen III in the cytosol. MAR04748 (EC 4.2.1.75), encoded by UROS. PMID 3138984, 6466301, 7092213.
- 4 H+ + uroporphyrinogen III => 4 CO2 + coproporphyrinogen III in the cytosol. MAR04750 (EC 4.1.1.37), encoded by UROD. Closed in the default model.
- coproporphyrinogen III + 2 H+ + O2 => 2 CO2 + 2 H2O + protoporphyrinogen IX in the cytosol. MAR04752 (EC 1.3.3.3), encoded by CPOX. PMID 11248690, 16176984, 16239244.
- 3 O2 + protoporphyrinogen IX => 3 H2O2 + protoporphyrin in the cytosol. MAR04757 (EC 1.3.3.4), encoded by PPOX.
- coproporphyrin III + 6 H+ <=> coproporphyrinogen III in the cytosol. MAR04770, no gene assigned. PMID 11281297.
- 6 H+ + uroporphyrin I <=> uroporphyrinogen III in the cytosol. MAR04769, no gene assigned. PMID 11281297.
- H2O + uroporphyrinogen I <=> hydroxymethylbilane in the cytosol. MAR04771, no gene assigned.
- 3 O2 + protoporphyrinogen IX => 3 H2O2 + protoporphyrin in the mitochondria. MAR04755 (EC 1.3.3.4), encoded by PPOX. PMID 14535846, 16621625, 9578577.
- Fe2+ [mitochondria] + protoporphyrin [mitochondria] => 2 H+ [cytosol] + heme [mitochondria]. MAR04758 (EC 4.99.1.1), encoded by FECH. PMID 11175906, 11215517, 11853551, 11947230, 1624416, 182145, 2310748, 3196293, 3702737, 406931, 6425295, 7309736, 8818224, 9712849, 9808757. Closed in the default model.
- biliverdin + H+ + NADH => bilirubin + NAD+ in the cytosol. MAR04764 (EC 1.3.1.24), encoded by BLVRB or BLVRA.
- 4 H+ + uroporphyrinogen I => 4 CO2 + coproporphyrinogen I in the cytosol. MAR04772 (EC 4.1.1.37), encoded by UROD. PMID 17360334.
- coproporphyrin I + 6 H+ <=> coproporphyrinogen I in the cytosol. MAR04773, no gene assigned. PMID 11281297.
- biliverdin + H+ + NADPH => bilirubin + NADP+ in the cytosol. MAR08634 (EC 1.5.1.30, 1.3.1.24), encoded by BLVRB or BLVRA.
- 4 Fe2+ + 4 H+ + O2 => 4 Fe3+ + 2 H2O in the extracellular. MAR03991 (EC 1.16.3.1), encoded by CP or HPS3 or FXN or FTH1 or FTMT. PMID 16405854, 2154449, 9162052, 9722559. Closed in the default model.
- ascorbate + 2 Fe3+ => dehydroascorbic acid + 2 Fe2+ + 2 H+ in the extracellular. MAR06395 (EC 1.-.-.-), encoded by CYBRD1.